A KEGG organism pathway
Organism: Lysinibacillus sp. YS11 (Prokaryotes > Bacteria > Bacilli > Lysinibacillus)
Projected from a reference pathway through KEGG orthologs, so not all of it need apply to this organism.

## Genes
  mutS (LBYS11_05565): DNA mismatch repair protein MutS [K03555]
  LBYS11_16665: endonuclease MutS2 [K07456]
  LBYS11_08110: mannonate oxidoreductase [K07456]
  LBYS11_05570: DNA mismatch repair endonuclease MutL [K03572]
  LBYS11_02115: DNA helicase [K03657; EC 5.6.2.4]
  LBYS11_22540: helicase [K03657; EC 5.6.2.4]
  LBYS11_11600: DNA helicase UvrD [K03657; EC 5.6.2.4]
  pcrA (LBYS11_20025): DNA helicase PcrA [K03657; EC 5.6.2.4]
  LBYS11_18625: ATP-dependent helicase [K03657; EC 5.6.2.4]
  LBYS11_14200: exodeoxyribonuclease VII large subunit [K03601; EC 3.1.11.6]
  xseB (LBYS11_14195): exodeoxyribonuclease 7 small subunit [K03602; EC 3.1.11.6]
  recJ (LBYS11_15555): single-stranded-DNA-specific exonuclease RecJ [K07462; EC 3.1.-.-]
  LBYS11_16420: single-stranded DNA-binding protein [K03111]
  LBYS11_12240: single-stranded DNA-binding protein [K03111]
  LBYS11_22920: single-stranded DNA-binding protein [K03111]
  LBYS11_02970: single-stranded DNA-binding protein [K03111]
  LBYS11_17015: DNA polymerase III subunit alpha [K02337; EC 2.7.7.7]
  polC (LBYS11_05195): PolC-type DNA polymerase III [K03763; EC 2.7.7.7]
  LBYS11_00320: DNA polymerase III subunit gamma/tau [K02343; EC 2.7.7.7]
  LBYS11_15205: DNA polymerase III subunit delta [K02340; EC 2.7.7.7]
  LBYS11_00385: DNA polymerase III subunit delta' [K02341; EC 2.7.7.7]
  ligA (LBYS11_20020): NAD-dependent DNA ligase LigA [K01972; EC 6.5.1.2]
  LBYS11_16410: DNA methyltransferase [K06223; EC 2.1.1.72]
  LBYS11_12225: DNA methyltransferase [K06223; EC 2.1.1.72]
  LBYS11_12305: DNA methyltransferase [K06223; EC 2.1.1.72]

The pathway described above: Mismatch repair - Lysinibacillus sp. YS11
KEGG pathway lys03430
Class: Genetic Information Processing > Replication and repair
